One subsystem of SRR9222208.asm1 (Gibbons-Lab/2021_microbiome_course_data), a genome-scale metabolic model of an organism or community that the file does not name: 4 reactions and 3 genes.
The model file names no subsystems; reactions are grouped by the subsystem or pathway that their identifiers have in BiGG, VMH, KEGG or MetaCyc, so a group may be only a fragment of its pathway.

1. Anthranilate synthase 2, EC 4.1.3.27
   Chorismate + Ammonium → Anthranilate + H2O + H+ + Pyruvate  (cytosol)
   Genes: k141_1445_3

2. ARNO
   L-Arogenate + NAD+ → CO2 + H+ + NADH + L-Tyrosine  (cytosol)
   Genes: k141_872_1

3. Quinate dehydrogenase  NADP
   NADP+ + Quinate ⇌ 3-Dehydroquinate + H+ + NADPH  (cytosol)

4. SKDH_1
   3-Dehydroshikimate + H+ + NADH → NAD+ + Shikimate  (cytosol)
   Genes: k141_1040_1

Genes: k141_1445_3, k141_872_1, k141_1040_1

Subsystem: Phenylalanine, tyrosine and tryptophan biosynthesis